One subsystem of KBase model GCF_000007025.1, a genome-scale metabolic model of Rickettsia conorii str. Malish 7: 10 reactions and 2 genes.
The model file names no subsystems; reactions are grouped by the subsystem or pathway that their identifiers have in BiGG, VMH, KEGG or MetaCyc, so a group may be only a fragment of its pathway.

1. CoA:apo-[acyl-carrier-protein] pantetheinephosphotransferase, EC 2.7.8.-, 2.7.8.7
   CoA + apo-ACP <-> Adenosine 3-5-bisphosphate + ACP  (cytosol)
   Genes: acpS [RC_RS04390]

2. acyl carrier protein synthase, mitochondrial
   Adenosine 3-5-bisphosphate + 2 H+ + Phosphopantetheine -> H2O + CoA  (cytosol)

3. 2,3-Dihydroxy-3-methylbutanoate:NADP+ oxidoreductase (isomerizing), EC 1.1.1.86
   NADPH + H+ + ALCTT -> NADP + 2,3-Dihydroxy-isovalerate  (cytosol)

4. 2,3-Dihydroxy-3-methylbutanoate hydro-lyase, EC 4.2.1.9
   2,3-Dihydroxy-isovalerate -> H2O + 3-Methyl-2-oxobutanoate  (cytosol)

5. ATP:pantothenate 4'-phosphotransferase, EC 2.7.1.33
   ATP + PAN -> ADP + H+ + 4-phosphopantothenate  (cytosol)

6. (R)-4'-Phosphopantothenate:L-cysteine ligase, EC 6.3.2.5, 6.3.2.51
   ATP + L-Cysteine + 4-phosphopantothenate -> PPi + AMP + 2 H+ + (R)-4'-Phosphopantothenoyl-L-cysteine  (cytosol)

7. N-[(R)-4'-Phosphopantothenoyl]-L-cysteine carboxy-lyase, EC 4.1.1.36
   H+ + (R)-4'-Phosphopantothenoyl-L-cysteine -> CO2 + Phosphopantetheine  (cytosol)

8. ATP:pantetheine-4'-phosphate adenylyltransferase, EC 2.7.7.3
   ATP + Phosphopantetheine -> PPi + Dephospho-CoA  (cytosol)

9. ATP:dephospho-CoA 3'-phosphotransferase, EC 2.7.1.24
   ATP + Dephospho-CoA -> ADP + CoA + H+  (cytosol)
   Genes: coaE [RC_RS05515]

10. (R)-Pantoate:NADP+ 2-oxidoreductase, EC 1.1.1.169
   NADPH + H+ + 2-Dehydropantoate -> NADP + Pantoate  (cytosol)

Subsystem: Pantothenate and CoA biosynthesis